One subsystem of blankName (QuantitativeBiology/ai-hackathon-humangem), a genome-scale metabolic model of Homo sapiens: 32 reactions and 15 genes.

1. MAR02305, EC 2.3.1.199
   H+ + malonyl-CoA + oleoyl-CoA → 3-oxo-11-cis-eicosenoyl-CoA + CO2 + CoA  (cytosol)
   Genes: ELOVL5 or ELOVL1 or ELOVL4 or ELOVL3 or ELOVL7 or ELOVL6 or ELOVL2
   Evidence: PMID 10970790
   MetaNetX MNXR103830

2. MAR02307, EC 1.1.1.330
   3-oxo-11-cis-eicosenoyl-CoA + H+ + NADPH → 3(S)-hydroxy-11-cis-eicosenoyl-CoA + NADP+  (cytosol)
   Genes: HSD17B12
   Evidence: PMID 10970790
   MetaNetX MNXR103833

3. MAR02309, EC 4.2.1.134
   3(S)-hydroxy-11-cis-eicosenoyl-CoA → H2O + trans,cis-2,11-eicosadienoyl-CoA  (cytosol)
   Genes: HACD3 or HIGD2A or HACD1 or HACD4 or HACD2
   Evidence: PMID 10970790
   MetaNetX MNXR103834

4. MAR02311, EC 1.3.1.93
   H+ + NADPH + trans,cis-2,11-eicosadienoyl-CoA → (11Z)-eicosenoyl-CoA + NADP+  (cytosol)
   Genes: TECR or TECRL
   Evidence: PMID 10970790
   MetaNetX MNXR103835

5. MAR02315, EC 2.3.1.199
   (11Z)-eicosenoyl-CoA + H+ + malonyl-CoA → 3-oxo-13cis-docosenoyl-CoA + CO2 + CoA  (cytosol)
   Genes: ELOVL5 or ELOVL1 or ELOVL4 or ELOVL3 or ELOVL7 or ELOVL6 or ELOVL2
   Evidence: PMID 10970790
   MetaNetX MNXR103831

6. MAR02317, EC 1.1.1.330
   3-oxo-13cis-docosenoyl-CoA + H+ + NADPH → 3(S)-hydroxy-13-cis-docosenoyl-CoA + NADP+  (cytosol)
   Genes: HSD17B12
   Evidence: PMID 10970790
   MetaNetX MNXR103836

7. MAR02319, EC 4.2.1.134
   3(S)-hydroxy-13-cis-docosenoyl-CoA → H2O + trans,cis-2,13-docosadienoyl-CoA  (cytosol)
   Genes: HACD3 or HIGD2A or HACD1 or HACD4 or HACD2
   Evidence: PMID 10970790
   MetaNetX MNXR103837

8. MAR02321, EC 1.3.1.93
   H+ + NADPH + trans,cis-2,13-docosadienoyl-CoA → (13Z)-docosenoyl-CoA + NADP+  (cytosol)
   Genes: TECR or TECRL
   Evidence: PMID 10970790
   MetaNetX MNXR103838

9. MAR02324, EC 2.3.1.199
   (13Z)-docosenoyl-CoA + H+ + malonyl-CoA → 3-oxo-cis-15-tetracosaenoyl-CoA + CO2 + CoA  (cytosol)
   Genes: ELOVL5 or ELOVL1 or ELOVL4 or ELOVL3 or ELOVL7 or ELOVL6 or ELOVL2
   Evidence: PMID 10970790
   MetaNetX MNXR103832

10. MAR02326, EC 1.1.1.330
   3-oxo-cis-15-tetracosaenoyl-CoA + H+ + NADPH → 3(S)-hydroxy-cis-15-tetracosaenoyl-CoA + NADP+  (cytosol)
   Genes: HSD17B12
   Evidence: PMID 10970790
   MetaNetX MNXR103840

11. MAR02328, EC 4.2.1.134
   3(S)-hydroxy-cis-15-tetracosaenoyl-CoA → H2O + trans,cis-2,15-tetracosadienoyl-CoA  (cytosol)
   Genes: HACD3 or HIGD2A or HACD1 or HACD4 or HACD2
   Evidence: PMID 10970790
   MetaNetX MNXR103841

12. MAR02330, EC 1.3.1.93
   H+ + NADPH + trans,cis-2,15-tetracosadienoyl-CoA → (15Z)-tetracosenoyl-CoA + NADP+  (cytosol)
   Genes: TECR or TECRL
   Evidence: PMID 10970790
   MetaNetX MNXR103842

13. MAR02332, EC 2.3.1.199
   (15Z)-tetracosenoyl-CoA + H+ + malonyl-CoA → 3-oxo-hexacosenoyl-CoA + CO2 + CoA  (cytosol)
   Genes: ELOVL5 or ELOVL1 or ELOVL4 or ELOVL3 or ELOVL7 or ELOVL6 or ELOVL2
   Evidence: PMID 10970790

14. MAR02334, EC 1.1.1.330
   3-oxo-hexacosenoyl-CoA + H+ + NADPH → 3(S)-hydroxy-hexacosenoyl-CoA + NADP+  (cytosol)
   Genes: HSD17B12
   Evidence: PMID 10970790

15. MAR02336, EC 4.2.1.134
   3(S)-hydroxy-hexacosenoyl-CoA → H2O + trans,cis-2,17-hexacosadienoyl-CoA  (cytosol)
   Genes: HACD3 or HIGD2A or HACD1 or HACD4 or HACD2
   Evidence: PMID 10970790

16. MAR02338, EC 1.3.1.93
   H+ + NADPH + trans,cis-2,17-hexacosadienoyl-CoA → hexacosenoyl-CoA + NADP+  (cytosol)
   Genes: TECR or TECRL
   Evidence: PMID 10970790

17. MAR02342, EC 2.3.1.199
   cis-vaccenoyl-CoA + H+ + malonyl-CoA → 3-oxo-13-cis-eicosenoyl-CoA + CO2 + CoA  (cytosol)
   Genes: ELOVL5 or ELOVL1 or ELOVL4 or ELOVL3 or ELOVL7 or ELOVL6 or ELOVL2
   Evidence: PMID 10970790

18. MAR02343, EC 1.1.1.330
   3-oxo-13-cis-eicosenoyl-CoA + H+ + NADPH → 3(S)-hydroxy-13-cis-eicosenoyl-CoA + NADP+  (cytosol)
   Genes: HSD17B12
   Evidence: PMID 10970790

19. MAR02344, EC 4.2.1.134
   3(S)-hydroxy-13-cis-eicosenoyl-CoA → H2O + trans,cis-2,13-eicosadienoyl-CoA  (cytosol)
   Genes: HACD3 or HIGD2A or HACD1 or HACD4 or HACD2
   Evidence: PMID 10970790

20. MAR02345, EC 1.3.1.93
   H+ + NADPH + trans,cis-2,13-eicosadienoyl-CoA → (13Z)-eicosenoyl-CoA + NADP+  (cytosol)
   Genes: TECR or TECRL
   Evidence: PMID 10970790

21. MAR02347, EC 2.3.1.199
   (7Z)-octadecenoyl-CoA + H+ + malonyl-CoA → 3-oxo-9-cis-eicosenoyl-CoA + CO2 + CoA  (cytosol)
   Genes: ELOVL5 or ELOVL1 or ELOVL4 or ELOVL3 or ELOVL7 or ELOVL6 or ELOVL2
   Evidence: PMID 10970790

22. MAR02348, EC 1.1.1.330
   3-oxo-9-cis-eicosenoyl-CoA + H+ + NADPH → 3(S)-hydroxy-9-cis-eicosenoyl-CoA + NADP+  (cytosol)
   Genes: HSD17B12
   Evidence: PMID 10970790

23. MAR02349, EC 4.2.1.134
   3(S)-hydroxy-9-cis-eicosenoyl-CoA → H2O + trans,cis-2,9-eicosadienoyl-CoA  (cytosol)
   Genes: HACD3 or HIGD2A or HACD1 or HACD4 or HACD2
   Evidence: PMID 10970790

24. MAR02350, EC 1.3.1.93
   H+ + NADPH + trans,cis-2,9-eicosadienoyl-CoA → 9-eicosenoyl-CoA + NADP+  (cytosol)
   Genes: TECR or TECRL
   Evidence: PMID 10970790

25. MAR02353, EC 2.3.1.199
   9-eicosenoyl-CoA + H+ + malonyl-CoA → 3-oxo-11cis-docosenoyl-CoA + CO2 + CoA  (cytosol)
   Genes: ELOVL5 or ELOVL1 or ELOVL4 or ELOVL3 or ELOVL7 or ELOVL6 or ELOVL2
   Evidence: PMID 10970790

26. MAR02354, EC 1.1.1.330
   3-oxo-11cis-docosenoyl-CoA + H+ + NADPH → 3(S)-hydroxy-11-cis-docosenoyl-CoA + NADP+  (cytosol)
   Genes: HSD17B12
   Evidence: PMID 10970790

27. MAR02355, EC 4.2.1.134
   3(S)-hydroxy-11-cis-docosenoyl-CoA → H2O + trans,cis-2,11-docosadienoyl-CoA  (cytosol)
   Genes: HACD3 or HIGD2A or HACD1 or HACD4 or HACD2
   Evidence: PMID 10970790

28. MAR02356, EC 1.3.1.93
   H+ + NADPH + trans,cis-2,11-docosadienoyl-CoA → (11Z)-docosenoyl-CoA + NADP+  (cytosol)
   Genes: TECR or TECRL
   Evidence: PMID 10970790

29. MAR02361, EC 2.3.1.199
   (6Z,9Z)-octadecadienoyl-CoA + H+ + malonyl-CoA → 3-oxo-eicosadienoyl-CoA + CO2 + CoA  (cytosol)
   Genes: ELOVL5 or ELOVL1 or ELOVL4 or ELOVL3 or ELOVL7 or ELOVL6 or ELOVL2
   Evidence: PMID 10970790

30. MAR02362, EC 1.1.1.330
   3-oxo-eicosadienoyl-CoA + H+ + NADPH → 3(S)-hydroxy-3-oxo-eicosadienoyl-CoA + NADP+  (cytosol)
   Genes: HSD17B12
   Evidence: PMID 10970790

31. MAR02363, EC 4.2.1.134
   3(S)-hydroxy-3-oxo-eicosadienoyl-CoA → H2O + trans,cis-2,8,11-eicosatrienoyl-CoA  (cytosol)
   Genes: HACD3 or HIGD2A or HACD1 or HACD4 or HACD2
   Evidence: PMID 10970790

32. MAR02364, EC 1.3.1.93
   H+ + NADPH + trans,cis-2,8,11-eicosatrienoyl-CoA → (8Z,11Z)-eicosadienoyl-CoA + NADP+  (cytosol)
   Genes: TECR or TECRL
   Evidence: PMID 10970790

Genes: ELOVL5, ELOVL1, ELOVL4, ELOVL3, ELOVL7, ELOVL6, ELOVL2, HSD17B12, HACD3, HIGD2A, HACD1, HACD4, HACD2, TECR, TECRL

Subsystem: Fatty acid biosynthesis (unsaturated)